AGORA2 Helicobacter pylori UM299: genome-scale metabolic model of Helicobacter pylori UM299 (version 2.01)
AGORA2 reconstructs the metabolism of human-associated microbes: drafts from KBase/ModelSEED refined with the DEMETER pipeline (Heinken et al. 2023, PMID 36658342).

The model has 1289 reactions, 1332 metabolites and 618 genes. Metabolites by compartment: cytoplasm 1106, extracellular 113, periplasm 113.
Reactions are grouped by the subsystem they have in other AGORA2 strains.

Subsystems (reactions, genes):
- Transport, periplasmatic: 217, 0
- Glycerophospholipid metabolism: 144, 33
- Exchange/demand reaction: 127, 102
- Fatty acid synthesis: 99, 6
- Nucleotide interconversion: 54, 30
- Cell wall biosynthesis: 35, 26
- Lipopolysaccharide biosynthesis: 31, 20
- Folate metabolism: 26, 21
- Arginine and proline metabolism: 23, 31
- Glycolysis/gluconeogenesis: 21, 22
- Pentose phosphate pathway: 20, 18
- Ubiquinone and other terpenoid-quinone biosynthesis: 19, 8
- Peptide metabolism: 18, 2
- Xenobiotics metabolism: 18, 10
- Glycine, serine, alanine, and threonine metabolism: 16, 18
- Citric acid cycle: 15, 18
- NAD metabolism: 15, 12
- Terpenoid backbone biosynthesis: 14, 9
- Valine, leucine, and isoleucine metabolism: 13, 7
- Lysine metabolism: 12, 17
- Vitamin B6 metabolism: 12, 13
- Tryptophan metabolism: 12, 18
- Flavonoid, isoflavonoid, and polyphenol metabolism: 12, 8
- CoA synthesis: 11, 10
- Purine synthesis: 11, 6
- Miscellaneous: 11, 16
- Vitamin B2 metabolism: 11, 10
- Methionine and cysteine metabolism: 11, 9
- Purine catabolism: 10, 11
- Vitamin B12 metabolism: 10, 1
- Aminosugar metabolism: 10, 11
- Alanine and aspartate metabolism: 10, 9
- Phenylalanine metabolism: 10, 12
- Fatty acid oxidation: 9, 7
- Pyrimidine synthesis: 9, 12
- Fructose and mannose metabolism: 9, 12
- Glutathione metabolism: 8, 5
- Pyruvate metabolism: 8, 16
- Biotin metabolism: 8, 8
- Heme synthesis: 8, 8
- Pyrimidine catabolism: 7, 6
- Propanoate metabolism: 7, 10
- Respiration: 7, 7
- Glutamate metabolism: 7, 8
- Thiamine metabolism: 7, 11
- Tyrosine metabolism: 6, 8
- Pentose and glucuronate interconversions: 6, 7
- Urea cycle: 5, 8
- Nucleotide sugar metabolism: 4, 2
- Phenylpropanoid biosynthesis: 4, 2
- Drug metabolism: 4, 1
- Galactose metabolism: 4, 7
- Tetrahydrobiopterin metabolism: 4, 4
- O-glycan degradation: 4, 1
- Sulfur metabolism: 4, 6
- Vitamin A metabolism: 4, 5
- Unassigned: 4, 3
- Beta-alanine metabolism: 3, 4
- N-glycan degradation: 3, 3
- Bile acid metabolism: 3, 1
- Cholesterol metabolism: 3, 2
- Inositol phosphate metabolism: 3, 4
- ROS detoxification: 3, 7
- Ascorbate and aldarate metabolism: 2, 3
- Zeatin biosynthesis: 2, 2
- Aminobenzoate degradation: 2, 2
- Nucleotide salvage pathway: 2, 3
- Atrazine degradation: 2, 2
- Squalene and cholesterol synthesis: 2, 3
- Methane metabolism: 2, 1
- tRNA Charging: 2, 3
- Glyoxylate and dicarboxylate metabolism: 2, 1
- Selenoamino acid metabolism: 2, 3
- Histidine metabolism: 2, 3
- Taurine and hypotaurine metabolism: 2, 4
- Limonene and pinene degradation: 2, 2
- Starch and sucrose metabolism: 2, 2
- Benzoate degradation: 1, 1
- Butanoate metabolism: 1, 2
- Carbon fixation pathways in prokaryotes: 1, 2
- Plant polysaccharide degradation: 1, 1
- Steroid metabolism: 1, 1
- Transport, extracellular: 1, 0
- C5-branched dibasic acid metabolism: 1, 2
- Geraniol degradation: 1, 2
- Sphingolipid metabolism: 1, 2
- Histone phosphorylation: 1, 2
- Naphthalene degradation: 1, 1
- Cyanoamino acid metabolism: 1, 2
- Oxidative phosphorylation: 1, 2
- Isoquinoline alkaloid biosynthesis: 1, 1
- Others: 1, 1
- CoA catabolism: 1, 1
- Bile acid synthesis: 1, 2
- Reactions with no subsystem: 1, 0